D-Glutamine and D-glutamate metabolism in Komagataeibacter medellinensis NBRC 3288
Subsystem of KBase model GCF_000182745.2, a genome-scale metabolic model of Komagataeibacter medellinensis NBRC 3288. It holds 3 reactions and 3 genes.
The model file names no subsystems; reactions are grouped by the subsystem or pathway that their identifiers have in BiGG, VMH, KEGG or MetaCyc, so a group may be only a fragment of its pathway.

reaction | equation | compartment | EC | gene rule | PMID
UDP-N-acetylmuramate:L-alanine ligase (ADP-forming) | ATP + L-Alanine + UDP-MurNAc -> ADP + Phosphate + H+ + UDP-N-acetylmuramoyl-L-alanine | cytosol | 6.3.2.8 | GLX_RS04300 | -
UDP-N-acetylmuramoyl-L-alanine:D-glutamate ligase(ADP-forming) | ATP + D-Glutamate + UDP-N-acetylmuramoyl-L-alanine -> ADP + Phosphate + H+ + UDP-N-acetylmuramoyl-L-alanyl-D-glutamate | cytosol | 6.3.2.9 | GLX_RS04285 | -
glutamate racemase | L-Glutamate <-> D-Glutamate | cytosol | 5.1.1.3 | GLX_RS03600 | -